Butanoate metabolism in Lacticaseibacillus rhamnosus
Subsystem of Lactobacillus rhamnosus strain 769_LRHA (Tjmoutinho/Lactobacillus), a genome-scale metabolic model of Lacticaseibacillus rhamnosus. It holds 3 reactions and 3 genes.
The model file names no subsystems; reactions are grouped by the subsystem or pathway that their identifiers have in BiGG, VMH, KEGG or MetaCyc, so a group may be only a fragment of its pathway.

- ACTN <=> (S)-Acetoin in the cytosol. (R)-Acetoin racemase (EC 5.1.2.4), encoded by 47715__SBML_DOToSBML_DOT__peg_._1742.
- NADH + H+ + Butanal <=> NAD + n-Butanol in the cytosol. rxn02527 (EC 1.1.1.-), encoded by 47715__SBML_DOToSBML_DOT__peg_._2339.
- ATP + CoA + Acetoacetate => PPi + AMP + H+ + Acetoacetyl-CoA in the cytosol. Acetoacetate:CoA ligase (AMP-forming) (EC 6.2.1.16), encoded by 47715__SBML_DOToSBML_DOT__peg_._2741.

Genes: 47715__SBML_DOToSBML_DOT__peg_._1742, 47715__SBML_DOToSBML_DOT__peg_._2339, 47715__SBML_DOToSBML_DOT__peg_._2741